Path2Models BMID000000142699: Starch and sucrose metabolism
Organism: Helicobacter pylori Shi112
5 reactions and 4 genes.
The model assigns no subsystems; reactions are grouped by the KEGG pathway of their KEGG reaction, so a group may be only a fragment of its pathway. Arrows are two-way because the pipeline did not curate directions.

1. alpha-D-Glucose 6-phosphate ketol-isomerase (MNXR35757_i), EC 5.3.1.9
   beta-D-fructofuranose 6-phosphate(2-) ⇌ alpha-D-glucose 6-phosphate(2-)  (intracellular)
   Genes: HPSH112_05800

2. alpha-D-Glucose 1-phosphate 1,6-phosphomutase (MNXR34277_i), EC 5.4.2.10, 5.4.2.2, 5.4.2.5, 5.4.2.6, 5.4.2.8
   alpha-D-glucose 6-phosphate(2-) ⇌ alpha-D-glucose 1-phosphate(2-)  (intracellular)
   Genes: HPSH112_06380

3. UTP:alpha-D-glucose-1-phosphate uridylyltransferase (MNXR37123_i), EC 2.7.7.9
   H(+) + diphosphate(3-) + UDP-D-glucose(2-) ⇌ H(+) + UTP (3-) + alpha-D-glucose 1-phosphate(2-)  (intracellular)
   Genes: HPSH112_03785

4. ATP:alpha-D-glucose 6-phosphotransferase (MNXR14890_i), EC 2.7.1.1, 2.7.1.2
   H(+) + alpha-D-glucose 6-phosphate(2-) + ADP ⇌ ATP + alpha-D-glucose  (intracellular)
   Genes: HPSH112_05455

5. alpha-D-Glucose 6-phosphate phosphohydrolase (MNXR14892_i), EC 3.1.3.9
   H2O + alpha-D-glucose 6-phosphate(2-) ⇌ phosphate + alpha-D-glucose  (intracellular)
   Genes: HPSH112_05455

Genes: HPSH112_05800, HPSH112_06380, HPSH112_05455, HPSH112_03785